Base excision repair - Staphylococcus aureus subsp. aureus JH1 (MRSA/VSSA)
KEGG pathway sah03410
Organism: Staphylococcus aureus subsp. aureus JH1 (MRSA/VSSA) (Prokaryotes > Bacteria > Bacilli > Staphylococcus)
Projected from a reference pathway through KEGG orthologs, so not all of it need apply to this organism.
Class: Genetic Information Processing > Replication and repair

[Genes]
- SaurJH1_1540: endonuclease III [K10773; EC 3.2.2.-, 4.2.99.18]
- SaurJH1_0618: uracil-DNA glycosylase [K03648; EC 3.2.2.27]
- SaurJH1_1956: A/G-specific adenine glycosylase [K03575; EC 3.2.2.31]
- SaurJH1_2414: DNA-3-methyladenine glycosylase [K03652; EC 3.2.2.21]
- SaurJH1_1780: formamidopyrimidine-DNA glycosylase [K10563; EC 3.2.2.23, 4.2.99.18]
- SaurJH1_1756: DNA-3-methyladenine glycosylase I [K01246; EC 3.2.2.20]
- SaurJH1_1649: apurinic endonuclease Apn1 [K01151; EC 3.1.21.2]
- SaurJH1_1781: DNA polymerase I [K02335; EC 2.7.7.7]
- SaurJH1_1726: single-stranded-DNA-specific exonuclease RecJ [K07462; EC 3.1.-.-]
- SaurJH1_1993: DNA ligase, NAD-dependent [K01972; EC 6.5.1.2]
